Lactobacillus ruminis strain GRL1172 (Tjmoutinho/Lactobacillus): Transport
Organism: Ligilactobacillus ruminis
80 reactions and 71 genes.
The model file names no subsystems; reactions are grouped by the subsystem or pathway that their identifiers have in BiGG, VMH, KEGG or MetaCyc, so a group may be only a fragment of its pathway.

1. Urea transport via facilitate diffusion (rxn05667_c)
   Urea [extracellular] ⇌ Urea [cytosol]
   Genes: 1623_._15_._peg_._1994

2. L-methionine R-oxide transport via ABC system (rxn05614_c)
   H2O [cytosol] + ATP [cytosol] + L-methionine R-oxide [extracellular] → ADP [cytosol] + Phosphate [cytosol] + H+ [cytosol] + L-methionine R-oxide [cytosol]
   Genes: (1623_._15_._peg_._1905 or 1623_._15_._peg_._2018) and (1623_._15_._peg_._1906 or 1623_._15_._peg_._2016)

3. Lead (Pb+2) ABC transporter (rxn10344_c)
   H2O [cytosol] + ATP [cytosol] + Pb [cytosol] → ADP [cytosol] + Phosphate [cytosol] + H+ [cytosol] + Pb [extracellular]
   Genes: 1623_._15_._peg_._1688 or 1623_._15_._peg_._1791 or 1623_._15_._peg_._609 or 1623_._15_._peg_._988

4. glycine transport in/out via proton symport (rxn05582_c), EC 2.A.3.1.-
   Glycine [extracellular] + H+ [extracellular] ⇌ Glycine [cytosol] + H+ [cytosol]
   Genes: 1623_._15_._peg_._1450 or 1623_._15_._peg_._1451 or 1623_._15_._peg_._1452 or 1623_._15_._peg_._1744 or 1623_._15_._peg_._1956 or 1623_._15_._peg_._2203

5. oligopeptide-transporting ATPase (rxn05542_c), EC 3.6.3.23, 3.A.1.5.-
   H2O [cytosol] + ATP [cytosol] + L-alanylglycine [extracellular] → ADP [cytosol] + Phosphate [cytosol] + H+ [cytosol] + L-alanylglycine [cytosol]
   Genes: (1623_._15_._peg_._1772 or 1623_._15_._peg_._2100) or (1623_._15_._peg_._1770 or 1623_._15_._peg_._2098) or (1623_._15_._peg_._1773 or 1623_._15_._peg_._2099) or (1623_._15_._peg_._1707 or 1623_._15_._peg_._1728 or 1623_._15_._peg_._1769 or 1623_._15_._peg_._2045 or 1623_._15_._peg_._2096 or 1623_._15_._peg_._373)

6. Dipeptide transport via ABC system (ala-thr) (rxn05545_c), EC 3.A.1.5.-
   H2O [cytosol] + ATP [cytosol] + ala-L-Thr-L [extracellular] → ADP [cytosol] + Phosphate [cytosol] + H+ [cytosol] + ala-L-Thr-L [cytosol]
   Genes: (1623_._15_._peg_._1772 or 1623_._15_._peg_._2100) or (1623_._15_._peg_._1770 or 1623_._15_._peg_._2098) or (1623_._15_._peg_._1773 or 1623_._15_._peg_._2099) or (1623_._15_._peg_._1707 or 1623_._15_._peg_._1728 or 1623_._15_._peg_._1769 or 1623_._15_._peg_._2045 or 1623_._15_._peg_._2096 or 1623_._15_._peg_._373)

7. Dipeptide transport via ABC system (ala-glu) (rxn05541_c), EC 3.A.1.5.-
   H2O [cytosol] + ATP [cytosol] + ala-L-glu-L [extracellular] → ADP [cytosol] + Phosphate [cytosol] + H+ [cytosol] + ala-L-glu-L [cytosol]
   Genes: (1623_._15_._peg_._1772 or 1623_._15_._peg_._2100) or (1623_._15_._peg_._1770 or 1623_._15_._peg_._2098) or (1623_._15_._peg_._1773 or 1623_._15_._peg_._2099) or (1623_._15_._peg_._1707 or 1623_._15_._peg_._1728 or 1623_._15_._peg_._1769 or 1623_._15_._peg_._2045 or 1623_._15_._peg_._2096 or 1623_._15_._peg_._373)

8. salicin transport via PEP:Pyr PTS (rxn05647_c)
   Phosphoenolpyruvate [cytosol] + Salicin [extracellular] ⇌ Pyruvate [cytosol] + Salicin-6P [cytosol]
   Genes: 1623_._15_._peg_._277

9. D-glucosamine transport via PEP:Pyr PTS (rxn05569_c)
   Phosphoenolpyruvate [cytosol] + GLUM [extracellular] ⇌ Pyruvate [cytosol] + D-Glucosamine phosphate [cytosol]
   Genes: 1623_._15_._peg_._277

10. D-fructose transport via PEP:Pyr PTS (rxn05560_c)
   Phosphoenolpyruvate [cytosol] + D-Fructose [extracellular] ⇌ Pyruvate [cytosol] + D-fructose-1-phosphate [cytosol]
   Genes: (1623_._15_._peg_._2187 or 1623_._15_._peg_._673) and (1623_._15_._peg_._2187 or 1623_._15_._peg_._673) and (1623_._15_._peg_._2187 or 1623_._15_._peg_._673) and 1623_._15_._peg_._277

11. mannitol transport via PEP:Pyr PTS (rxn05617_c)
   Phosphoenolpyruvate [cytosol] + D-Mannitol [extracellular] ⇌ Pyruvate [cytosol] + D-mannitol-1-phosphate [cytosol]
   Genes: 1623_._15_._peg_._277

12. maltose transport via PEP:Pyr PTS (rxn05607_c)
   Phosphoenolpyruvate [cytosol] + Maltose [extracellular] ⇌ Pyruvate [cytosol] + maltose-6-phosphate [cytosol]
   Genes: 1623_._15_._peg_._1300 and 1623_._15_._peg_._1300 and 1623_._15_._peg_._277

13. sucrose transport via PEP:Pyr PTS (rxn05655_c)
   Phosphoenolpyruvate [cytosol] + Sucrose [extracellular] ⇌ Pyruvate [cytosol] + 6-Phosphosucrose [cytosol]
   Genes: 1623_._15_._peg_._1295 and 1623_._15_._peg_._1295 and 1623_._15_._peg_._277

14. Galactitol transport via PEP:Pyr PTS (rxn05567_c)
   Phosphoenolpyruvate [cytosol] + Dulcose [extracellular] ⇌ Pyruvate [cytosol] + Galactitol 1-phosphate [cytosol]
   Genes: 1623_._15_._peg_._277

15. N-Acetyl-D-glucosamine transport via PEP:Pyr PTS (rxn05485_c)
   Phosphoenolpyruvate [cytosol] + N-Acetyl-D-glucosamine [extracellular] ⇌ Pyruvate [cytosol] + N-Acetyl-D-glucosamine 6-phosphate [cytosol]
   Genes: 1623_._15_._peg_._277

16. arbutin transport via PEP:Pyr PTS (rxn05501_c)
   Phosphoenolpyruvate [cytosol] + Ursin [extracellular] ⇌ Pyruvate [cytosol] + Arbutin-6P [cytosol]
   Genes: 1623_._15_._peg_._277

17. D-sorbitol transport via PEP:Pyr PTS (rxn10184_c)
   Phosphoenolpyruvate [cytosol] + Sorbitol [extracellular] ⇌ Pyruvate [cytosol] + Sorbitol 6-phosphate [cytosol]
   Genes: 1623_._15_._peg_._277 and 1623_._15_._peg_._948

18. D-mannose transport via PEP:Pyr PTS (rxn05610_c)
   Phosphoenolpyruvate [cytosol] + D-Mannose [extracellular] ⇌ Pyruvate [cytosol] + D-mannose-6-phosphate [cytosol]
   Genes: 1623_._15_._peg_._2039 or ((1623_._15_._peg_._2041 or 1623_._15_._peg_._2042) and (1623_._15_._peg_._2041 or 1623_._15_._peg_._2042 or 1623_._15_._peg_._2043) and 1623_._15_._peg_._2040 and 1623_._15_._peg_._277)

19. D-glucose transport via PEP:Pyr PTS (rxn05226_c)
   D-Glucose [extracellular] + Phosphoenolpyruvate [cytosol] ⇌ Pyruvate [cytosol] + D-glucose-6-phosphate [cytosol]
   Genes: 1623_._15_._peg_._277 or (1623_._15_._peg_._1300 and 1623_._15_._peg_._1300)

20. trehalose transport via PEP:Pyr PTS (rxn02005_c)
   Phosphoenolpyruvate [cytosol] + TRHL [extracellular] ⇌ Pyruvate [cytosol] + Trehalose 6-phosphate [cytosol]
   Genes: 1623_._15_._peg_._277

21. cellobiose transport via PEP:Pyr PTS (rxn05518_c)
   Phosphoenolpyruvate [cytosol] + CELB [extracellular] ⇌ Pyruvate [cytosol] + cellobiose 6-phoshate [cytosol]
   Genes: ((1623_._15_._peg_._1475 or 1623_._15_._peg_._1812) and (1623_._15_._peg_._1477 or 1623_._15_._peg_._1595)) or (1623_._15_._peg_._1476 or 1623_._15_._peg_._1596)

22. Cadmium-translocating P-type ATPase (rxn05516_c), EC 3.6.3.3, 3.6.3.46, 3.A.3.-.-
   H2O [cytosol] + ATP [cytosol] + Cd2+ [cytosol] → ADP [cytosol] + Phosphate [cytosol] + H+ [cytosol] + Cd2+ [extracellular]
   Genes: 1623_._15_._peg_._1688 or 1623_._15_._peg_._1791 or 1623_._15_._peg_._609 or 1623_._15_._peg_._988

23. ATP phosphohydrolase (glycerol-3-phosphate-importing) (rxn05158_c), EC 3.6.3.20, 7.6.2.j
   H2O [cytosol] + ATP [cytosol] + Glycerol-3-phosphate [extracellular] → ADP [cytosol] + Phosphate [cytosol] + H+ [cytosol] + Glycerol-3-phosphate [cytosol]
   Genes: 1623_._15_._peg_._2010 or 1623_._15_._peg_._2011

24. H2Ot5 (rxn05319_c)
   H2O [cytosol] → H2O [extracellular]

25. oligopeptide-transporting ATPase (rxn05539_c), EC 3.6.3.23, 3.A.1.5.-
   H2O [cytosol] + ATP [cytosol] + Cys-Gly [extracellular] → ADP [cytosol] + Phosphate [cytosol] + H+ [cytosol] + Cys-Gly [cytosol]
   Genes: (1623_._15_._peg_._1772 or 1623_._15_._peg_._2100) or (1623_._15_._peg_._1770 or 1623_._15_._peg_._2098) or (1623_._15_._peg_._1773 or 1623_._15_._peg_._2099) or (1623_._15_._peg_._1707 or 1623_._15_._peg_._1728 or 1623_._15_._peg_._1769 or 1623_._15_._peg_._2045 or 1623_._15_._peg_._2096 or 1623_._15_._peg_._373)

26. Ammonia transport via diffusion (rxn05466_c)
   NH3 [extracellular] ⇌ NH3 [cytosol]
   Genes: 1623_._15_._peg_._1993 or 1623_._15_._peg_._929

27. iron (II) transport via ABC system (rxn05555_c)
   H2O [cytosol] + ATP [cytosol] + Fe2+ [extracellular] → ADP [cytosol] + Phosphate [cytosol] + H+ [cytosol] + Fe2+ [cytosol]
   Genes: 1623_._15_._peg_._926

28. oligopeptide-transporting ATPase (rxn05535_c), EC 3.6.3.23, 3.A.1.5.-
   H2O [cytosol] + ATP [cytosol] + Gly-Met [extracellular] → ADP [cytosol] + Phosphate [cytosol] + H+ [cytosol] + Gly-Met [cytosol]
   Genes: (1623_._15_._peg_._1772 or 1623_._15_._peg_._2100) or (1623_._15_._peg_._1770 or 1623_._15_._peg_._2098) or (1623_._15_._peg_._1773 or 1623_._15_._peg_._2099) or (1623_._15_._peg_._1707 or 1623_._15_._peg_._1728 or 1623_._15_._peg_._1769 or 1623_._15_._peg_._2045 or 1623_._15_._peg_._2096 or 1623_._15_._peg_._373)

29. phosphate-transporting ATPase (rxn05145_c), EC 3.6.3.27, 3.A.1.7.-, 7.3.2.1
   H2O [cytosol] + ATP [cytosol] + Phosphate [extracellular] ⇌ ADP [cytosol] + 2 Phosphate [cytosol] + H+ [cytosol]
   Genes: (1623_._15_._peg_._1581 or 1623_._15_._peg_._1976 or 1623_._15_._peg_._895) and (1623_._15_._peg_._1972 or 1623_._15_._peg_._1973 or 1623_._15_._peg_._898 or 1623_._15_._peg_._902) and (1623_._15_._peg_._1974 or 1623_._15_._peg_._897) and (1623_._15_._peg_._1975 or 1623_._15_._peg_._896)

30. nonpolar-amino-acid-transporting ATPase (rxn05219_c), EC 3.6.3.22
   H2O [cytosol] + ATP [cytosol] + L-Methionine [extracellular] → ADP [cytosol] + Phosphate [cytosol] + L-Methionine [cytosol] + H+ [cytosol]
   Genes: (1623_._15_._peg_._1905 or 1623_._15_._peg_._2018) and (1623_._15_._peg_._1906 or 1623_._15_._peg_._2016)

31. zinc transport via ABC system (rxn05150_c), EC 3.A.1.15.-, 7.2.2.s
   H2O [cytosol] + ATP [cytosol] + Zn2+ [extracellular] → ADP [cytosol] + Phosphate [cytosol] + Zn2+ [cytosol] + H+ [cytosol]
   Genes: 1623_._15_._peg_._1269

32. oligopeptide-transporting ATPase (rxn05533_c), EC 3.6.3.23, 3.A.1.5.-
   H2O [cytosol] + ATP [cytosol] + ala-L-asp-L [extracellular] → ADP [cytosol] + Phosphate [cytosol] + H+ [cytosol] + ala-L-asp-L [cytosol]
   Genes: (1623_._15_._peg_._1772 or 1623_._15_._peg_._2100) or (1623_._15_._peg_._1770 or 1623_._15_._peg_._2098) or (1623_._15_._peg_._1773 or 1623_._15_._peg_._2099) or (1623_._15_._peg_._1707 or 1623_._15_._peg_._1728 or 1623_._15_._peg_._1769 or 1623_._15_._peg_._2045 or 1623_._15_._peg_._2096 or 1623_._15_._peg_._373)

33. Gly-Phe ABC transporters (rxn12850_c), EC 3.A.1.5.-
   H2O [cytosol] + ATP [cytosol] + Gly-Phe [extracellular] → ADP [cytosol] + Phosphate [cytosol] + H+ [cytosol] + Gly-Phe [cytosol]
   Genes: (1623_._15_._peg_._1772 or 1623_._15_._peg_._2100) or (1623_._15_._peg_._1770 or 1623_._15_._peg_._2098) or (1623_._15_._peg_._1773 or 1623_._15_._peg_._2099) or (1623_._15_._peg_._1707 or 1623_._15_._peg_._1728 or 1623_._15_._peg_._1769 or 1623_._15_._peg_._2045 or 1623_._15_._peg_._2096 or 1623_._15_._peg_._373)

34. D-serine transport via proton symport (rxn05649_c), EC 2.A.3.1.-
   H+ [extracellular] + D-Serine [extracellular] ⇌ H+ [cytosol] + D-Serine [cytosol]
   Genes: 1623_._15_._peg_._1450 or 1623_._15_._peg_._1451 or 1623_._15_._peg_._1452 or 1623_._15_._peg_._1744 or 1623_._15_._peg_._1956 or 1623_._15_._peg_._2203

35. SERt2 (rxn05307_c), EC 2.A.42.-.-
   L-Serine [extracellular] + H+ [extracellular] ⇌ L-Serine [cytosol] + H+ [cytosol]
   Genes: 1623_._15_._peg_._1450 or 1623_._15_._peg_._1451 or 1623_._15_._peg_._1452 or 1623_._15_._peg_._1744 or 1623_._15_._peg_._1956 or 1623_._15_._peg_._2203

36. D-methionine transport via ABC system (rxn05183_c), EC 7.4.2.j
   H2O [cytosol] + ATP [cytosol] + D-Methionine [extracellular] → ADP [cytosol] + Phosphate [cytosol] + H+ [cytosol] + D-Methionine [cytosol]
   Genes: (1623_._15_._peg_._1905 or 1623_._15_._peg_._2018) and (1623_._15_._peg_._1906 or 1623_._15_._peg_._2016)

37. Gly-Cys ABC transporters (rxn12848_c), EC 3.A.1.5.-
   H2O [cytosol] + ATP [cytosol] + Gly-Cys [extracellular] → ADP [cytosol] + Phosphate [cytosol] + H+ [cytosol] + Gly-Cys [cytosol]
   Genes: (1623_._15_._peg_._1772 or 1623_._15_._peg_._2100) or (1623_._15_._peg_._1770 or 1623_._15_._peg_._2098) or (1623_._15_._peg_._1773 or 1623_._15_._peg_._2099) or (1623_._15_._peg_._1707 or 1623_._15_._peg_._1728 or 1623_._15_._peg_._1769 or 1623_._15_._peg_._2045 or 1623_._15_._peg_._2096 or 1623_._15_._peg_._373)

38. Xanthine ion-coupled transport (rxn05202_c), EC 2.A.40.-.-
   H+ [extracellular] + XAN [extracellular] ⇌ H+ [cytosol] + XAN [cytosol]
   Genes: 1623_._15_._peg_._1673

39. oligopeptide-transporting ATPase (rxn05547_c), EC 3.6.3.23, 3.A.1.5.-
   H2O [cytosol] + ATP [cytosol] + Gly-Gln [extracellular] → ADP [cytosol] + Phosphate [cytosol] + H+ [cytosol] + Gly-Gln [cytosol]
   Genes: (1623_._15_._peg_._1772 or 1623_._15_._peg_._2100) or (1623_._15_._peg_._1770 or 1623_._15_._peg_._2098) or (1623_._15_._peg_._1773 or 1623_._15_._peg_._2099) or (1623_._15_._peg_._1707 or 1623_._15_._peg_._1728 or 1623_._15_._peg_._1769 or 1623_._15_._peg_._2045 or 1623_._15_._peg_._2096 or 1623_._15_._peg_._373)

40. riboflavin transport in via proton symport (rxn05645_c)
   H+ [extracellular] + Riboflavin [extracellular] ⇌ H+ [cytosol] + Riboflavin [cytosol]
   Genes: 1623_._15_._peg_._84

41. D-alanine transport via proton symport (rxn05494_c), EC 2.A.3.1.-
   H+ [extracellular] + D-Alanine [extracellular] ⇌ H+ [cytosol] + D-Alanine [cytosol]
   Genes: (1623_._15_._peg_._1450 or 1623_._15_._peg_._1451 or 1623_._15_._peg_._1452 or 1623_._15_._peg_._1744 or 1623_._15_._peg_._1956 or 1623_._15_._peg_._2203) or (1623_._15_._peg_._1450 or 1623_._15_._peg_._1451 or 1623_._15_._peg_._1452 or 1623_._15_._peg_._1744 or 1623_._15_._peg_._1956 or 1623_._15_._peg_._2203)

42. Mg2+-importing ATPase (rxn10571_c), EC 3.6.3.2, 7.2.2.m
   H2O [cytosol] + ATP [cytosol] + Mg [extracellular] → ADP [cytosol] + Phosphate [cytosol] + H+ [cytosol] + Mg [cytosol]

43. L-lysine reversible transport via proton symport (rxn09674_c)
   L-Lysine [extracellular] + H+ [extracellular] ⇌ L-Lysine [cytosol] + H+ [cytosol]
   Genes: 1623_._15_._peg_._1504

44. Gly-Try ABC transporters (rxn12851_c), EC 3.A.1.5.-
   H2O [cytosol] + ATP [cytosol] + Gly-Tyr [extracellular] → ADP [cytosol] + Phosphate [cytosol] + H+ [cytosol] + Gly-Tyr [cytosol]
   Genes: (1623_._15_._peg_._1772 or 1623_._15_._peg_._2100) or (1623_._15_._peg_._1770 or 1623_._15_._peg_._2098) or (1623_._15_._peg_._1773 or 1623_._15_._peg_._2099) or (1623_._15_._peg_._1707 or 1623_._15_._peg_._1728 or 1623_._15_._peg_._1769 or 1623_._15_._peg_._2045 or 1623_._15_._peg_._2096 or 1623_._15_._peg_._373)

45. ATP phosphohydrolase (ferric-ion-transporting) (rxn05195_c), EC 3.6.3.30, 7.2.2.e
   H2O [cytosol] + ATP [cytosol] + fe3 [extracellular] → ADP [cytosol] + Phosphate [cytosol] + H+ [cytosol] + fe3 [cytosol]

46. Proton sodium antiport (rxn05209_c)
   H+ [cytosol] + Na+ [extracellular] ⇌ H+ [extracellular] + Na+ [cytosol]
   Genes: 1623_._15_._peg_._1730

47. manganese transport in via proton symport (rxn05618_c), EC 2.A.55.-.-
   Mn2+ [extracellular] + H+ [extracellular] → Mn2+ [cytosol] + H+ [cytosol]
   Genes: 1623_._15_._peg_._85

48. L-methionine S-oxide transport via ABC system (rxn05613_c)
   H2O [cytosol] + ATP [cytosol] + L-Methionine S-oxide [extracellular] → ADP [cytosol] + Phosphate [cytosol] + H+ [cytosol] + L-Methionine S-oxide [cytosol]
   Genes: (1623_._15_._peg_._1905 or 1623_._15_._peg_._2018) and (1623_._15_._peg_._1906 or 1623_._15_._peg_._2016)

49. Mercury (Hg+2) ABC transporter (rxn10343_c)
   H2O [cytosol] + ATP [cytosol] + Hg2+ [cytosol] → ADP [cytosol] + Phosphate [cytosol] + H+ [cytosol] + Hg2+ [extracellular]
   Genes: 1623_._15_._peg_._1688 or 1623_._15_._peg_._1791 or 1623_._15_._peg_._609 or 1623_._15_._peg_._988

50. oligopeptide-transporting ATPase (rxn05544_c), EC 3.6.3.23, 3.A.1.5.-
   H2O [cytosol] + ATP [cytosol] + Ala-Leu [extracellular] → ADP [cytosol] + Phosphate [cytosol] + H+ [cytosol] + Ala-Leu [cytosol]
   Genes: (1623_._15_._peg_._1772 or 1623_._15_._peg_._2100) or (1623_._15_._peg_._1770 or 1623_._15_._peg_._2098) or (1623_._15_._peg_._1773 or 1623_._15_._peg_._2099) or (1623_._15_._peg_._1707 or 1623_._15_._peg_._1728 or 1623_._15_._peg_._1769 or 1623_._15_._peg_._2045 or 1623_._15_._peg_._2096 or 1623_._15_._peg_._373)

51. oligopeptide-transporting ATPase (rxn05537_c), EC 3.6.3.23
   H2O [cytosol] + ATP [cytosol] + gly-asp-L [extracellular] → ADP [cytosol] + Phosphate [cytosol] + H+ [cytosol] + gly-asp-L [cytosol]
   Genes: (1623_._15_._peg_._1772 or 1623_._15_._peg_._2100) or (1623_._15_._peg_._1770 or 1623_._15_._peg_._2098) or (1623_._15_._peg_._1773 or 1623_._15_._peg_._2099) or (1623_._15_._peg_._1707 or 1623_._15_._peg_._1728 or 1623_._15_._peg_._1769 or 1623_._15_._peg_._2045 or 1623_._15_._peg_._2096 or 1623_._15_._peg_._373)

52. Hypoxanthine ion-coupled transport (rxn05201_c)
   H+ [extracellular] + HYXN [extracellular] ⇌ H+ [cytosol] + HYXN [cytosol]
   Genes: 1623_._15_._peg_._1890

53. Dipeptide transport via ABC system (gly-pro-L) (rxn05538_c), EC 3.A.1.5.-
   H2O [cytosol] + ATP [cytosol] + gly-pro-L [extracellular] → ADP [cytosol] + Phosphate [cytosol] + H+ [cytosol] + gly-pro-L [cytosol]
   Genes: (1623_._15_._peg_._1772 or 1623_._15_._peg_._2100) or (1623_._15_._peg_._1770 or 1623_._15_._peg_._2098) or (1623_._15_._peg_._1773 or 1623_._15_._peg_._2099) or (1623_._15_._peg_._1707 or 1623_._15_._peg_._1728 or 1623_._15_._peg_._1769 or 1623_._15_._peg_._2045 or 1623_._15_._peg_._2096 or 1623_._15_._peg_._373)

54. Gly-Leu ABC transporters (rxn12849_c), EC 3.A.1.5.-
   H2O [cytosol] + ATP [cytosol] + Gly-Leu [extracellular] → ADP [cytosol] + Phosphate [cytosol] + H+ [cytosol] + Gly-Leu [cytosol]
   Genes: (1623_._15_._peg_._1772 or 1623_._15_._peg_._2100) or (1623_._15_._peg_._1770 or 1623_._15_._peg_._2098) or (1623_._15_._peg_._1773 or 1623_._15_._peg_._2099) or (1623_._15_._peg_._1707 or 1623_._15_._peg_._1728 or 1623_._15_._peg_._1769 or 1623_._15_._peg_._2045 or 1623_._15_._peg_._2096 or 1623_._15_._peg_._373)

55. Biotin ABC transporter (rxn05223_c)
   H2O [cytosol] + ATP [cytosol] + BIOT [extracellular] → ADP [cytosol] + Phosphate [cytosol] + H+ [cytosol] + BIOT [cytosol]
   Genes: 1623_._15_._peg_._1366

56. O2 transport via diffusion (rxn05468_c)
   O2 [extracellular] ⇌ O2 [cytosol]

57. Dipeptide transport via ABC system (gly-glu) (rxn05534_c)
   H2O [cytosol] + ATP [cytosol] + gly-glu-L [extracellular] → ADP [cytosol] + Phosphate [cytosol] + H+ [cytosol] + gly-glu-L [cytosol]
   Genes: (1623_._15_._peg_._1772 or 1623_._15_._peg_._2100) or (1623_._15_._peg_._1770 or 1623_._15_._peg_._2098) or (1623_._15_._peg_._1773 or 1623_._15_._peg_._2099) or (1623_._15_._peg_._1707 or 1623_._15_._peg_._1728 or 1623_._15_._peg_._1769 or 1623_._15_._peg_._2045 or 1623_._15_._peg_._2096 or 1623_._15_._peg_._373)

58. oligopeptide-transporting ATPase (rxn05540_c), EC 3.6.3.23, 3.A.1.5.-
   H2O [cytosol] + ATP [cytosol] + Ala-Gln [extracellular] → ADP [cytosol] + Phosphate [cytosol] + H+ [cytosol] + Ala-Gln [cytosol]
   Genes: (1623_._15_._peg_._1772 or 1623_._15_._peg_._2100) or (1623_._15_._peg_._1770 or 1623_._15_._peg_._2098) or (1623_._15_._peg_._1773 or 1623_._15_._peg_._2099) or (1623_._15_._peg_._1707 or 1623_._15_._peg_._1728 or 1623_._15_._peg_._1769 or 1623_._15_._peg_._2045 or 1623_._15_._peg_._2096 or 1623_._15_._peg_._373)

59. Dipeptide transport via ABC system (met-ala) (rxn05536_c), EC 3.A.1.5.-
   H2O [cytosol] + ATP [cytosol] + met-L-ala-L [extracellular] → ADP [cytosol] + Phosphate [cytosol] + H+ [cytosol] + met-L-ala-L [cytosol]
   Genes: (1623_._15_._peg_._1772 or 1623_._15_._peg_._2100) or (1623_._15_._peg_._1770 or 1623_._15_._peg_._2098) or (1623_._15_._peg_._1773 or 1623_._15_._peg_._2099) or (1623_._15_._peg_._1707 or 1623_._15_._peg_._1728 or 1623_._15_._peg_._1769 or 1623_._15_._peg_._2045 or 1623_._15_._peg_._2096 or 1623_._15_._peg_._373)

60. Dipeptide transport via ABC system (gly-asn) (rxn05546_c), EC 3.A.1.5.-
   H2O [cytosol] + ATP [cytosol] + gly-asn-L [extracellular] → ADP [cytosol] + Phosphate [cytosol] + H+ [cytosol] + gly-asn-L [cytosol]
   Genes: (1623_._15_._peg_._1772 or 1623_._15_._peg_._2100) or (1623_._15_._peg_._1770 or 1623_._15_._peg_._2098) or (1623_._15_._peg_._1773 or 1623_._15_._peg_._2099) or (1623_._15_._peg_._1707 or 1623_._15_._peg_._1728 or 1623_._15_._peg_._1769 or 1623_._15_._peg_._2045 or 1623_._15_._peg_._2096 or 1623_._15_._peg_._373)

61. Potassium uptake (rxn05206_c), EC 1.A.1.-.-
   K+ [extracellular] ⇌ K+ [cytosol]
   Genes: 1623_._15_._peg_._2142

62. oligopeptide-transporting ATPase (rxn05543_c), EC 3.6.3.23, 3.A.1.5.-
   H2O [cytosol] + ATP [cytosol] + Ala-His [extracellular] → ADP [cytosol] + Phosphate [cytosol] + H+ [cytosol] + Ala-His [cytosol]
   Genes: (1623_._15_._peg_._1772 or 1623_._15_._peg_._2100) or (1623_._15_._peg_._1770 or 1623_._15_._peg_._2098) or (1623_._15_._peg_._1773 or 1623_._15_._peg_._2099) or (1623_._15_._peg_._1707 or 1623_._15_._peg_._1728 or 1623_._15_._peg_._1769 or 1623_._15_._peg_._2045 or 1623_._15_._peg_._2096 or 1623_._15_._peg_._373)

63. thiamine transport via ABC system (rxn05177_c), EC 7.6.2.p
   H2O [cytosol] + ATP [cytosol] + Thiamin [extracellular] → ADP [cytosol] + Phosphate [cytosol] + H+ [cytosol] + Thiamin [cytosol]
   Genes: 1623_._15_._peg_._1831 and 1623_._15_._peg_._1832

64. CO2 transporter via diffusion (rxn05467_c)
   CO2 [extracellular] ⇌ CO2 [cytosol]

65. sulfate transport in via proton symport (rxn05651_c), EC 2.A.53.-.-
   Sulfate [extracellular] + H+ [extracellular] → Sulfate [cytosol] + H+ [cytosol]

66. Pantothenate sodium symporter (rxn10180_c)
   PAN [extracellular] + Na+ [extracellular] → PAN [cytosol] + Na+ [cytosol]

67. Menaquinone transport (rxn12664_c)
   Menaquinone 7 [extracellular] → Menaquinone 7 [cytosol]

68. nonpolar-amino-acid-transporting ATPase (rxn05168_c), EC 3.6.3.22
   H2O [cytosol] + ATP [cytosol] + L-Valine [extracellular] → ADP [cytosol] + Phosphate [cytosol] + H+ [cytosol] + L-Valine [cytosol]

69. folate transport via proton simport (rxn05255_c)
   H+ [extracellular] + Folate [extracellular] → H+ [cytosol] + Folate [cytosol]

70. spermidine transport via ABC system (rxn05175_c), EC 3.6.3.31
   H2O [cytosol] + ATP [cytosol] + Spermidine [extracellular] → ADP [cytosol] + Phosphate [cytosol] + H+ [cytosol] + Spermidine [cytosol]

71. chlorideion transport out via diffusion (rxn10473_c)
   Cl- [extracellular] → Cl- [cytosol]

72. cobalt transport in/out via permease (no H+) (rxn10474_c)
   Co2+ [extracellular] → Co2+ [cytosol]

73. nonpolar-amino-acid-transporting ATPase (rxn05179_c), EC 3.6.3.22
   H2O [cytosol] + ATP [cytosol] + L-Isoleucine [extracellular] → ADP [cytosol] + Phosphate [cytosol] + H+ [cytosol] + L-Isoleucine [cytosol]

74. calcium transport in/out via proton antiporter (rxn05514_c), EC 2.A.19.-.-
   Ca2+ [extracellular] + H+ [cytosol] → Ca2+ [cytosol] + H+ [extracellular]

75. ATP-dependent permease AUS1 (rxn12860_c)
   Lanosterol [extracellular] → Lanosterol [cytosol]

76. Octadecanoate transport via proton symport (rxn10161_c)
   H+ [extracellular] + ocdca [extracellular] → H+ [cytosol] + ocdca [cytosol]

77. Heme transport via ABC system (rxn05148_c)
   H2O [cytosol] + ATP [cytosol] + Heme [extracellular] → ADP [cytosol] + Phosphate [cytosol] + Heme [cytosol] + H+ [cytosol]

78. NADH dehydrogenase (demethylmenaquinone-8 & 2.8 protons) (rxn10124_c), EC 1.6.5.3
   NAD [cytosol] + 2.8 H+ [extracellular] + 2-Demethylmenaquinol 8 [cytosol] → NADH [cytosol] + 3.8 H+ [cytosol] + 2-Demethylmenaquinone 8 [cytosol]

79. Copper transport via ABC system (rxn10481_c)
   H2O [cytosol] + ATP [cytosol] + Cu2+ [extracellular] → ADP [cytosol] + Phosphate [cytosol] + Cu2+ [cytosol] + H+ [cytosol]
   Genes: 1623_._15_._peg_._1688 or 1623_._15_._peg_._1791 or 1623_._15_._peg_._609 or 1623_._15_._peg_._988

80. Copper-transporting ATPase (rxn05528_c), EC 3.6.3.-, 3.6.3.4, 3.A.3.-.-
   H2O [cytosol] + ATP [cytosol] + Cu2+ [cytosol] → ADP [cytosol] + Phosphate [cytosol] + Cu2+ [extracellular] + H+ [cytosol]
   Genes: 1623_._15_._peg_._1688 or 1623_._15_._peg_._1791 or 1623_._15_._peg_._609 or 1623_._15_._peg_._988

Genes: 1623_._15_._peg_._1994, 1623_._15_._peg_._1905, 1623_._15_._peg_._2018, 1623_._15_._peg_._1906, 1623_._15_._peg_._2016, 1623_._15_._peg_._1688, 1623_._15_._peg_._1791, 1623_._15_._peg_._609, 1623_._15_._peg_._988, 1623_._15_._peg_._1450, 1623_._15_._peg_._1451, 1623_._15_._peg_._1452, 1623_._15_._peg_._1744, 1623_._15_._peg_._1956, 1623_._15_._peg_._2203, 1623_._15_._peg_._1772, 1623_._15_._peg_._2100, 1623_._15_._peg_._1770, 1623_._15_._peg_._2098, 1623_._15_._peg_._1773, 1623_._15_._peg_._2099, 1623_._15_._peg_._1707, 1623_._15_._peg_._1728, 1623_._15_._peg_._1769, 1623_._15_._peg_._2045, 1623_._15_._peg_._2096, 1623_._15_._peg_._373, 1623_._15_._peg_._277, 1623_._15_._peg_._2187, 1623_._15_._peg_._673, 1623_._15_._peg_._2010, 1623_._15_._peg_._2011, 1623_._15_._peg_._1993, 1623_._15_._peg_._929, 1623_._15_._peg_._926, 1623_._15_._peg_._1300, 1623_._15_._peg_._1581, 1623_._15_._peg_._1976, 1623_._15_._peg_._895, 1623_._15_._peg_._1972, 1623_._15_._peg_._1973, 1623_._15_._peg_._898, 1623_._15_._peg_._902, 1623_._15_._peg_._1974, 1623_._15_._peg_._897, 1623_._15_._peg_._1975, 1623_._15_._peg_._896, 1623_._15_._peg_._1269, 1623_._15_._peg_._1295, 1623_._15_._peg_._1673, 1623_._15_._peg_._84, 1623_._15_._peg_._948, 1623_._15_._peg_._2039, 1623_._15_._peg_._2041, 1623_._15_._peg_._2042, 1623_._15_._peg_._2043, 1623_._15_._peg_._2040, 1623_._15_._peg_._1504, 1623_._15_._peg_._1730, 1623_._15_._peg_._85, 1623_._15_._peg_._1890, 1623_._15_._peg_._1366, 1623_._15_._peg_._2142, 1623_._15_._peg_._1831, 1623_._15_._peg_._1832, 1623_._15_._peg_._1475, 1623_._15_._peg_._1812, 1623_._15_._peg_._1477, 1623_._15_._peg_._1595, 1623_._15_._peg_._1476, 1623_._15_._peg_._1596